A KEGG organism pathway
Organism: Pseudomonas sp. Os17 (Prokaryotes > Bacteria > other Gammaproteobacteria > Pseudomonas)
Genes are placed on KEGG's reference pathway by orthology. The organism may not use every step.

## Reaction sequence 1
Step 1: Acetyl-[acyl-carrier protein] + Malonyl-[acyl-carrier protein] => Acetoacetyl-[acp]. Acetyl-[acyl-carrier protein] + Malonyl-[acyl-carrier protein] <=> Acetoacetyl-[acp] + CO2 + Acyl-carrier protein (R04355, EC 2.3.1.179, 2.3.1.41). Catalysed by 3-oxoacyl-[acyl-carrier-protein] synthase I: POS17_0455, POS17_1755; 3-oxoacyl-[acyl-carrier-protein] synthase II: POS17_0452, fabF_1 (POS17_1812), fabF2 (POS17_3514).
Step 2: Acetoacetyl-[acp] => (3R)-3-Hydroxybutanoyl-[acyl-carrier protein]. (3R)-3-Hydroxybutanoyl-[acyl-carrier protein] + NADP+ <=> Acetoacetyl-[acp] + NADPH + H+ (R04533, EC 1.1.1.100). Catalysed by 3-oxoacyl-[acyl-carrier protein] reductase: fabG (POS17_0453), fabG (POS17_0696), POS17_1384, POS17_1385, fabG (POS17_1810), fabG (POS17_1857), POS17_2853, POS17_2907, mitF (POS17_3677), fabG (POS17_3801), fabG (POS17_4818).
Step 3: (3R)-3-Hydroxybutanoyl-[acyl-carrier protein] => But-2-enoyl-[acyl-carrier protein]. (3R)-3-Hydroxybutanoyl-[acyl-carrier protein] <=> But-2-enoyl-[acyl-carrier protein] + H2O (R04428, EC 4.2.1.59). Catalysed by 3-hydroxyacyl-[acyl-carrier protein] dehydratase / trans-2-decenoyl-[acyl-carrier protein] isomerase: POS17_1756; 3-hydroxyacyl-[acyl-carrier-protein] dehydratase: fabZ (POS17_1191).
Step 4: But-2-enoyl-[acyl-carrier protein] => Butyryl-[acp]. Butyryl-[acp] + NAD+ <=> But-2-enoyl-[acyl-carrier protein] + NADH + H+ (R04429, EC 1.3.1.9). Catalysed by enoyl-[acyl-carrier protein] reductase I: fabI (POS17_2765); enoyl-[acyl-carrier protein] reductase / trans-2-enoyl-CoA reductase (NAD+): POS17_2731. Alternatively: Butyryl-[acp] + NADP+ <=> But-2-enoyl-[acyl-carrier protein] + NADPH + H+ (R04430, EC 1.3.1.10). Catalysed by enoyl-[acyl-carrier protein] reductase I: fabI.
Step 5: Butyryl-[acp] + Malonyl-[acyl-carrier protein] => 3-Oxohexanoyl-[acp]. Butyryl-[acp] + Malonyl-[acyl-carrier protein] <=> 3-Oxohexanoyl-[acp] + CO2 + Acyl-carrier protein (R04952, EC 2.3.1.179, 2.3.1.41). Catalysed by 3-oxoacyl-[acyl-carrier-protein] synthase I: POS17_0455, POS17_1755; 3-oxoacyl-[acyl-carrier-protein] synthase II: POS17_0452, fabF_1, fabF2.
Step 6: 3-Oxohexanoyl-[acp] => (3R)-3-Hydroxyhexanoyl-[acyl-carrier protein]. (3R)-3-Hydroxyhexanoyl-[acyl-carrier protein] + NADP+ <=> 3-Oxohexanoyl-[acp] + NADPH + H+ (R04953, EC 1.1.1.100). Catalysed by 3-oxoacyl-[acyl-carrier protein] reductase: fabG, POS17_1384, POS17_1385, POS17_2853, POS17_2907, mitF.
Step 7: (3R)-3-Hydroxyhexanoyl-[acyl-carrier protein] => trans-Hex-2-enoyl-[acp]. (3R)-3-Hydroxyhexanoyl-[acyl-carrier protein] <=> trans-Hex-2-enoyl-[acp] + H2O (R04954, EC 4.2.1.59). Catalysed by 3-hydroxyacyl-[acyl-carrier protein] dehydratase / trans-2-decenoyl-[acyl-carrier protein] isomerase: POS17_1756; 3-hydroxyacyl-[acyl-carrier-protein] dehydratase: fabZ.
Step 8: trans-Hex-2-enoyl-[acp] => Hexanoyl-[acp]. Hexanoyl-[acp] + NAD+ <=> trans-Hex-2-enoyl-[acp] + NADH + H+ (R04955, EC 1.3.1.9). Catalysed by enoyl-[acyl-carrier protein] reductase I: fabI; enoyl-[acyl-carrier protein] reductase / trans-2-enoyl-CoA reductase (NAD+): POS17_2731. Alternatively: Hexanoyl-[acp] + NADP+ <=> trans-Hex-2-enoyl-[acp] + NADPH + H+ (R04956, EC 1.3.1.10). Catalysed by enoyl-[acyl-carrier protein] reductase I: fabI.
Step 9: Hexanoyl-[acp] + Malonyl-[acyl-carrier protein] => 3-Oxooctanoyl-[acp]. Hexanoyl-[acp] + Malonyl-[acyl-carrier protein] <=> 3-Oxooctanoyl-[acp] + CO2 + Acyl-carrier protein (R04957, EC 2.3.1.179, 2.3.1.41). Catalysed by 3-oxoacyl-[acyl-carrier-protein] synthase I: POS17_0455, POS17_1755; 3-oxoacyl-[acyl-carrier-protein] synthase II: POS17_0452, fabF_1, fabF2.
Step 10: 3-Oxooctanoyl-[acp] => (3R)-3-Hydroxyoctanoyl-[acyl-carrier protein]. (3R)-3-Hydroxyoctanoyl-[acyl-carrier protein] + NADP+ <=> 3-Oxooctanoyl-[acp] + NADPH + H+ (R04536, EC 1.1.1.100). Catalysed by 3-oxoacyl-[acyl-carrier protein] reductase: fabG, POS17_1384, POS17_1385, POS17_2853, POS17_2907, mitF.
Step 11: (3R)-3-Hydroxyoctanoyl-[acyl-carrier protein] => trans-Oct-2-enoyl-[acp]. (3R)-3-Hydroxyoctanoyl-[acyl-carrier protein] <=> trans-Oct-2-enoyl-[acp] + H2O (R04537, EC 4.2.1.59). Catalysed by 3-hydroxyacyl-[acyl-carrier protein] dehydratase / trans-2-decenoyl-[acyl-carrier protein] isomerase: POS17_1756; 3-hydroxyacyl-[acyl-carrier-protein] dehydratase: fabZ.
Step 12: trans-Oct-2-enoyl-[acp] => Octanoyl-[acp]. Octanoyl-[acp] + NAD+ <=> trans-Oct-2-enoyl-[acp] + NADH + H+ (R04958, EC 1.3.1.9). Catalysed by enoyl-[acyl-carrier protein] reductase I: fabI; enoyl-[acyl-carrier protein] reductase / trans-2-enoyl-CoA reductase (NAD+): POS17_2731. Alternatively: Octanoyl-[acp] + NADP+ <=> trans-Oct-2-enoyl-[acp] + NADPH + H+ (R04959, EC 1.3.1.10). Catalysed by enoyl-[acyl-carrier protein] reductase I: fabI.
Step 13: Octanoyl-[acp] + Malonyl-[acyl-carrier protein] => 3-Oxodecanoyl-[acp]. Octanoyl-[acp] + Malonyl-[acyl-carrier protein] <=> 3-Oxodecanoyl-[acp] + CO2 + Acyl-carrier protein (R04960, EC 2.3.1.179, 2.3.1.41). Catalysed by 3-oxoacyl-[acyl-carrier-protein] synthase I: POS17_0455, POS17_1755; 3-oxoacyl-[acyl-carrier-protein] synthase II: POS17_0452, fabF_1, fabF2.
Step 14: 3-Oxodecanoyl-[acp] => (3R)-3-Hydroxydecanoyl-[acyl-carrier protein]. (3R)-3-Hydroxydecanoyl-[acyl-carrier protein] + NADP+ <=> 3-Oxodecanoyl-[acp] + NADPH (R04534, EC 1.1.1.100). Catalysed by 3-oxoacyl-[acyl-carrier protein] reductase: fabG, POS17_1384, POS17_1385, POS17_2853, POS17_2907, mitF.
Step 15: (3R)-3-Hydroxydecanoyl-[acyl-carrier protein] => trans-Dec-2-enoyl-[acp]. (3R)-3-Hydroxydecanoyl-[acyl-carrier protein] <=> trans-Dec-2-enoyl-[acp] + H2O (R04535, EC 4.2.1.59). Catalysed by 3-hydroxyacyl-[acyl-carrier protein] dehydratase / trans-2-decenoyl-[acyl-carrier protein] isomerase: POS17_1756; 3-hydroxyacyl-[acyl-carrier-protein] dehydratase: fabZ.
Step 16: trans-Dec-2-enoyl-[acp] => Decanoyl-[acp]. Decanoyl-[acp] + NAD+ <=> trans-Dec-2-enoyl-[acp] + NADH + H+ (R04961, EC 1.3.1.9). Catalysed by enoyl-[acyl-carrier protein] reductase I: fabI; enoyl-[acyl-carrier protein] reductase / trans-2-enoyl-CoA reductase (NAD+): POS17_2731. Alternatively: Decanoyl-[acp] + NADP+ <=> trans-Dec-2-enoyl-[acp] + NADPH + H+ (R04962, EC 1.3.1.10). Catalysed by enoyl-[acyl-carrier protein] reductase I: fabI.
Step 17: Decanoyl-[acp] + Malonyl-[acyl-carrier protein] => 3-Oxododecanoyl-[acp]. Decanoyl-[acp] + Malonyl-[acyl-carrier protein] <=> 3-Oxododecanoyl-[acp] + CO2 + Acyl-carrier protein (R04963, EC 2.3.1.179, 2.3.1.41). Catalysed by 3-oxoacyl-[acyl-carrier-protein] synthase I: POS17_0455, POS17_1755; 3-oxoacyl-[acyl-carrier-protein] synthase II: POS17_0452, fabF_1, fabF2.
Step 18: 3-Oxododecanoyl-[acp] => (3R)-3-Hydroxydodecanoyl-[acyl-carrier protein]. (3R)-3-Hydroxydodecanoyl-[acyl-carrier protein] + NADP+ <=> 3-Oxododecanoyl-[acp] + NADPH + H+ (R04964, EC 1.1.1.100). Catalysed by 3-oxoacyl-[acyl-carrier protein] reductase: fabG, POS17_1384, POS17_1385, POS17_2853, POS17_2907, mitF.
Step 19: (3R)-3-Hydroxydodecanoyl-[acyl-carrier protein] => trans-Dodec-2-enoyl-[acp]. (3R)-3-Hydroxydodecanoyl-[acyl-carrier protein] <=> trans-Dodec-2-enoyl-[acp] + H2O (R04965, EC 4.2.1.59). Catalysed by 3-hydroxyacyl-[acyl-carrier protein] dehydratase / trans-2-decenoyl-[acyl-carrier protein] isomerase: POS17_1756; 3-hydroxyacyl-[acyl-carrier-protein] dehydratase: fabZ.
Step 20: trans-Dodec-2-enoyl-[acp] => Dodecanoyl-[acyl-carrier protein]. Dodecanoyl-[acyl-carrier protein] + NAD+ <=> trans-Dodec-2-enoyl-[acp] + NADH + H+ (R04724, EC 1.3.1.9). Catalysed by enoyl-[acyl-carrier protein] reductase I: fabI; enoyl-[acyl-carrier protein] reductase / trans-2-enoyl-CoA reductase (NAD+): POS17_2731. Alternatively: Dodecanoyl-[acyl-carrier protein] + NADP+ <=> trans-Dodec-2-enoyl-[acp] + NADPH + H+ (R04725, EC 1.3.1.10). Catalysed by enoyl-[acyl-carrier protein] reductase I: fabI.
Step 21: Dodecanoyl-[acyl-carrier protein] + Malonyl-[acyl-carrier protein] => 3-Oxotetradecanoyl-[acp]. Dodecanoyl-[acyl-carrier protein] + Malonyl-[acyl-carrier protein] <=> 3-Oxotetradecanoyl-[acp] + CO2 + Acyl-carrier protein (R04726, EC 2.3.1.179, 2.3.1.41). Catalysed by 3-oxoacyl-[acyl-carrier-protein] synthase I: POS17_0455, POS17_1755; 3-oxoacyl-[acyl-carrier-protein] synthase II: POS17_0452, fabF_1, fabF2.
Step 22: 3-Oxotetradecanoyl-[acp] => (3R)-3-Hydroxytetradecanoyl-[acyl-carrier protein]. (3R)-3-Hydroxytetradecanoyl-[acyl-carrier protein] + NADP+ <=> 3-Oxotetradecanoyl-[acp] + NADPH + H+ (R04566, EC 1.1.1.100). Catalysed by 3-oxoacyl-[acyl-carrier protein] reductase: fabG, POS17_1384, POS17_1385, POS17_2853, POS17_2907, mitF.
Step 23: (3R)-3-Hydroxytetradecanoyl-[acyl-carrier protein] => trans-Tetradec-2-enoyl-[acp]. (3R)-3-Hydroxytetradecanoyl-[acyl-carrier protein] <=> trans-Tetradec-2-enoyl-[acp] + H2O (R04568, EC 4.2.1.59). Catalysed by 3-hydroxyacyl-[acyl-carrier protein] dehydratase / trans-2-decenoyl-[acyl-carrier protein] isomerase: POS17_1756; 3-hydroxyacyl-[acyl-carrier-protein] dehydratase: fabZ.
Step 24: trans-Tetradec-2-enoyl-[acp] => Tetradecanoyl-[acp]. Tetradecanoyl-[acp] + NAD+ <=> trans-Tetradec-2-enoyl-[acp] + NADH + H+ (R04966, EC 1.3.1.9). Catalysed by enoyl-[acyl-carrier protein] reductase I: fabI; enoyl-[acyl-carrier protein] reductase / trans-2-enoyl-CoA reductase (NAD+): POS17_2731. Alternatively: Tetradecanoyl-[acp] + NADP+ <=> trans-Tetradec-2-enoyl-[acp] + NADPH + H+ (R04967, EC 1.3.1.10). Catalysed by enoyl-[acyl-carrier protein] reductase I: fabI.
Step 25: Tetradecanoyl-[acp] + Malonyl-[acyl-carrier protein] => 3-Oxohexadecanoyl-[acp]. Tetradecanoyl-[acp] + Malonyl-[acyl-carrier protein] <=> 3-Oxohexadecanoyl-[acp] + CO2 + Acyl-carrier protein (R04968, EC 2.3.1.179, 2.3.1.41). Catalysed by 3-oxoacyl-[acyl-carrier-protein] synthase I: POS17_0455, POS17_1755; 3-oxoacyl-[acyl-carrier-protein] synthase II: POS17_0452, fabF_1, fabF2.
Step 26: 3-Oxohexadecanoyl-[acp] => (3R)-3-Hydroxypalmitoyl-[acyl-carrier protein]. (3R)-3-Hydroxypalmitoyl-[acyl-carrier protein] + NADP+ <=> 3-Oxohexadecanoyl-[acp] + NADPH + H+ (R04543, EC 1.1.1.100). Catalysed by 3-oxoacyl-[acyl-carrier protein] reductase: fabG, POS17_1384, POS17_1385, POS17_2853, POS17_2907, mitF.
Step 27: (3R)-3-Hydroxypalmitoyl-[acyl-carrier protein] => trans-Hexadec-2-enoyl-[acp]. (3R)-3-Hydroxypalmitoyl-[acyl-carrier protein] <=> trans-Hexadec-2-enoyl-[acp] + H2O (R04544, EC 4.2.1.59). Catalysed by 3-hydroxyacyl-[acyl-carrier protein] dehydratase / trans-2-decenoyl-[acyl-carrier protein] isomerase: POS17_1756; 3-hydroxyacyl-[acyl-carrier-protein] dehydratase: fabZ.
Step 28: trans-Hexadec-2-enoyl-[acp] => Hexadecanoyl-[acp]. Hexadecanoyl-[acp] + NAD+ <=> trans-Hexadec-2-enoyl-[acp] + NADH + H+ (R04969, EC 1.3.1.9). Catalysed by enoyl-[acyl-carrier protein] reductase I: fabI; enoyl-[acyl-carrier protein] reductase / trans-2-enoyl-CoA reductase (NAD+): POS17_2731. Alternatively: Hexadecanoyl-[acp] + NADP+ <=> trans-Hexadec-2-enoyl-[acp] + NADPH + H+ (R04970, EC 1.3.1.10). Catalysed by enoyl-[acyl-carrier protein] reductase I: fabI.

## Reaction sequence 2 (genes listed for only part of it)
Step 1: Palmitoyl-CoA => trans-Hexadec-2-enoyl-CoA. Palmitoyl-CoA + FAD <=> trans-Hexadec-2-enoyl-CoA + FADH2 (R01279, EC 1.3.8.7, 1.3.8.8, 1.3.99.-). Catalysed by acyl-CoA dehydrogenase: POS17_1927, acdA_1 (POS17_2708), POS17_4047; long-chain-acyl-CoA dehydrogenase: POS17_5064; acyl-CoA dehydrogenase: fadE (POS17_1782), fadE (POS17_2906).
Step 2: trans-Hexadec-2-enoyl-CoA <=> (S)-3-Hydroxyhexadecanoyl-CoA. (S)-3-Hydroxyhexadecanoyl-CoA <=> trans-Hexadec-2-enoyl-CoA + H2O (R04738, EC 4.2.1.17). Catalysed by enoyl-CoA hydratase: POS17_3069, POS17_3132; 3-hydroxyacyl-CoA dehydrogenase / enoyl-CoA hydratase / 3-hydroxybutyryl-CoA epimerase: POS17_1846; 3-hydroxyacyl-CoA dehydrogenase / enoyl-CoA hydratase / 3-hydroxybutyryl-CoA epimerase / enoyl-CoA isomerase: fadB (POS17_1962).
Step 3: (S)-3-Hydroxyhexadecanoyl-CoA <=> 3-Oxopalmitoyl-CoA. (S)-3-Hydroxyhexadecanoyl-CoA + NAD+ <=> 3-Oxopalmitoyl-CoA + NADH + H+ (R04737, EC 1.1.1.35). Catalysed by 3-hydroxyacyl-CoA dehydrogenase / enoyl-CoA hydratase / 3-hydroxybutyryl-CoA epimerase: POS17_1846; 3-hydroxyacyl-CoA dehydrogenase / enoyl-CoA hydratase / 3-hydroxybutyryl-CoA epimerase / enoyl-CoA isomerase: fadB.
Step 4: 3-Oxopalmitoyl-CoA <=> Tetradecanoyl-CoA + Acetyl-CoA. Tetradecanoyl-CoA + Acetyl-CoA <=> CoA + 3-Oxopalmitoyl-CoA (R03991, EC 2.3.1.16). Catalysed by acetyl-CoA acyltransferase: fadA (POS17_1963), POS17_4406.
Step 5: Tetradecanoyl-CoA => trans-Tetradec-2-enoyl-CoA. Tetradecanoyl-CoA + FAD <=> trans-Tetradec-2-enoyl-CoA + FADH2 (R03990, EC 1.3.8.7, 1.3.8.8, 1.3.99.-). Catalysed by acyl-CoA dehydrogenase: POS17_1927, acdA_1, POS17_4047; long-chain-acyl-CoA dehydrogenase: POS17_5064; acyl-CoA dehydrogenase: fadE.
Step 6: trans-Tetradec-2-enoyl-CoA <=> (S)-3-Hydroxytetradecanoyl-CoA. (S)-3-Hydroxytetradecanoyl-CoA <=> trans-Tetradec-2-enoyl-CoA + H2O (R04740, EC 4.2.1.17). Catalysed by enoyl-CoA hydratase: POS17_3069, POS17_3132; 3-hydroxyacyl-CoA dehydrogenase / enoyl-CoA hydratase / 3-hydroxybutyryl-CoA epimerase: POS17_1846; 3-hydroxyacyl-CoA dehydrogenase / enoyl-CoA hydratase / 3-hydroxybutyryl-CoA epimerase / enoyl-CoA isomerase: fadB.
Step 7: (S)-3-Hydroxytetradecanoyl-CoA <=> 3-Oxotetradecanoyl-CoA. (S)-3-Hydroxytetradecanoyl-CoA + NAD+ <=> 3-Oxotetradecanoyl-CoA + NADH (R04739, EC 1.1.1.35). Catalysed by 3-hydroxyacyl-CoA dehydrogenase / enoyl-CoA hydratase / 3-hydroxybutyryl-CoA epimerase: POS17_1846; 3-hydroxyacyl-CoA dehydrogenase / enoyl-CoA hydratase / 3-hydroxybutyryl-CoA epimerase / enoyl-CoA isomerase: fadB.
Step 8: 3-Oxotetradecanoyl-CoA <=> Lauroyl-CoA + Acetyl-CoA. Lauroyl-CoA + Acetyl-CoA <=> CoA + 3-Oxotetradecanoyl-CoA (R03858, EC 2.3.1.16). Catalysed by acetyl-CoA acyltransferase: fadA, POS17_4406.
Step 9: Lauroyl-CoA => 2-trans-Dodecenoyl-CoA. Lauroyl-CoA + FAD <=> 2-trans-Dodecenoyl-CoA + FADH2 (R03857, EC 1.3.8.7, 1.3.8.8, 1.3.99.-). Catalysed by acyl-CoA dehydrogenase: POS17_1927, acdA_1, POS17_4047; long-chain-acyl-CoA dehydrogenase: POS17_5064; acyl-CoA dehydrogenase: fadE.
Step 10: 2-trans-Dodecenoyl-CoA <=> (S)-3-Hydroxydodecanoyl-CoA. (S)-3-Hydroxydodecanoyl-CoA <=> 2-trans-Dodecenoyl-CoA + H2O (R04170, EC 4.2.1.17). Catalysed by enoyl-CoA hydratase: POS17_3069, POS17_3132; 3-hydroxyacyl-CoA dehydrogenase / enoyl-CoA hydratase / 3-hydroxybutyryl-CoA epimerase: POS17_1846; 3-hydroxyacyl-CoA dehydrogenase / enoyl-CoA hydratase / 3-hydroxybutyryl-CoA epimerase / enoyl-CoA isomerase: fadB.
Step 11: (S)-3-Hydroxydodecanoyl-CoA <=> 3-Oxododecanoyl-CoA. (S)-3-Hydroxydodecanoyl-CoA + NAD+ <=> 3-Oxododecanoyl-CoA + NADH + H+ (R04741, EC 1.1.1.35). Catalysed by 3-hydroxyacyl-CoA dehydrogenase / enoyl-CoA hydratase / 3-hydroxybutyryl-CoA epimerase: POS17_1846; 3-hydroxyacyl-CoA dehydrogenase / enoyl-CoA hydratase / 3-hydroxybutyryl-CoA epimerase / enoyl-CoA isomerase: fadB.
Step 12: 3-Oxododecanoyl-CoA <=> Decanoyl-CoA + Acetyl-CoA. Decanoyl-CoA + Acetyl-CoA <=> CoA + 3-Oxododecanoyl-CoA (R04742, EC 2.3.1.16). Catalysed by acetyl-CoA acyltransferase: fadA, POS17_4406.
Step 13: Decanoyl-CoA => trans-Dec-2-enoyl-CoA. Decanoyl-CoA + FAD <=> trans-Dec-2-enoyl-CoA + FADH2 (R04754, EC 1.3.8.7, 1.3.8.8, 1.3.99.-). Catalysed by acyl-CoA dehydrogenase: POS17_1927, acdA_1, POS17_4047; long-chain-acyl-CoA dehydrogenase: POS17_5064; acyl-CoA dehydrogenase: fadE.
Step 14: trans-Dec-2-enoyl-CoA <=> (S)-Hydroxydecanoyl-CoA. (S)-Hydroxydecanoyl-CoA <=> trans-Dec-2-enoyl-CoA + H2O (R04744, EC 4.2.1.17). Catalysed by enoyl-CoA hydratase: POS17_3069, POS17_3132; 3-hydroxyacyl-CoA dehydrogenase / enoyl-CoA hydratase / 3-hydroxybutyryl-CoA epimerase: POS17_1846; 3-hydroxyacyl-CoA dehydrogenase / enoyl-CoA hydratase / 3-hydroxybutyryl-CoA epimerase / enoyl-CoA isomerase: fadB.
Step 15: (S)-Hydroxydecanoyl-CoA <=> 3-Oxodecanoyl-CoA. Reaction R04743. No gene is listed for this step.
Step 16: 3-Oxodecanoyl-CoA <=> Octanoyl-CoA + Acetyl-CoA. Octanoyl-CoA + Acetyl-CoA <=> CoA + 3-Oxodecanoyl-CoA (R03778, EC 2.3.1.16). Catalysed by acetyl-CoA acyltransferase: fadA, POS17_4406.
Step 17: Octanoyl-CoA => trans-Oct-2-enoyl-CoA. Octanoyl-CoA + FAD <=> trans-Oct-2-enoyl-CoA + FADH2 (R03777, EC 1.3.8.7, 1.3.8.8, 1.3.99.-). Catalysed by acyl-CoA dehydrogenase: POS17_1927, acdA_1, POS17_4047; long-chain-acyl-CoA dehydrogenase: POS17_5064; acyl-CoA dehydrogenase: fadE.
Step 18: trans-Oct-2-enoyl-CoA <=> (S)-3-Hydroxyoctanoyl-CoA. (S)-3-Hydroxyoctanoyl-CoA <=> trans-Oct-2-enoyl-CoA + H2O (R04746, EC 4.2.1.17). Catalysed by enoyl-CoA hydratase: POS17_3069, POS17_3132; 3-hydroxyacyl-CoA dehydrogenase / enoyl-CoA hydratase / 3-hydroxybutyryl-CoA epimerase: POS17_1846; 3-hydroxyacyl-CoA dehydrogenase / enoyl-CoA hydratase / 3-hydroxybutyryl-CoA epimerase / enoyl-CoA isomerase: fadB.
Step 19: (S)-3-Hydroxyoctanoyl-CoA <=> 3-Oxooctanoyl-CoA. (S)-3-Hydroxyoctanoyl-CoA + NAD+ <=> 3-Oxooctanoyl-CoA + NADH + H+ (R04745, EC 1.1.1.35). Catalysed by 3-hydroxyacyl-CoA dehydrogenase / enoyl-CoA hydratase / 3-hydroxybutyryl-CoA epimerase: POS17_1846; 3-hydroxyacyl-CoA dehydrogenase / enoyl-CoA hydratase / 3-hydroxybutyryl-CoA epimerase / enoyl-CoA isomerase: fadB.
Step 20: 3-Oxooctanoyl-CoA <=> Hexanoyl-CoA + Acetyl-CoA. Hexanoyl-CoA + Acetyl-CoA <=> CoA + 3-Oxooctanoyl-CoA (R04747, EC 2.3.1.16). Catalysed by acetyl-CoA acyltransferase: fadA, POS17_4406.
Step 21: Hexanoyl-CoA => trans-Hex-2-enoyl-CoA. Hexanoyl-CoA + FAD <=> trans-Hex-2-enoyl-CoA + FADH2 (R04751, EC 1.3.8.1, 1.3.8.7, 1.3.8.8, 1.3.99.-). Catalysed by butyryl-CoA dehydrogenase: POS17_3070; acyl-CoA dehydrogenase: POS17_1927, acdA_1, POS17_4047; long-chain-acyl-CoA dehydrogenase: POS17_5064; acyl-CoA dehydrogenase: fadE.
Step 22: trans-Hex-2-enoyl-CoA <=> (S)-Hydroxyhexanoyl-CoA. (S)-Hydroxyhexanoyl-CoA <=> trans-Hex-2-enoyl-CoA + H2O (R04749, EC 4.2.1.17). Catalysed by enoyl-CoA hydratase: POS17_3069, POS17_3132; 3-hydroxyacyl-CoA dehydrogenase / enoyl-CoA hydratase / 3-hydroxybutyryl-CoA epimerase: POS17_1846; 3-hydroxyacyl-CoA dehydrogenase / enoyl-CoA hydratase / 3-hydroxybutyryl-CoA epimerase / enoyl-CoA isomerase: fadB.
Step 23: (S)-Hydroxyhexanoyl-CoA <=> 3-Oxohexanoyl-CoA. (S)-Hydroxyhexanoyl-CoA + NAD+ <=> 3-Oxohexanoyl-CoA + NADH + H+ (R04748, EC 1.1.1.35). Catalysed by 3-hydroxyacyl-CoA dehydrogenase / enoyl-CoA hydratase / 3-hydroxybutyryl-CoA epimerase: POS17_1846; 3-hydroxyacyl-CoA dehydrogenase / enoyl-CoA hydratase / 3-hydroxybutyryl-CoA epimerase / enoyl-CoA isomerase: fadB.
Step 24: 3-Oxohexanoyl-CoA <=> Butanoyl-CoA + Acetyl-CoA. Acetyl-CoA + Butanoyl-CoA <=> CoA + 3-Oxohexanoyl-CoA (R01177, EC 2.3.1.16, 2.3.1.9). Catalysed by acetyl-CoA C-acetyltransferase: POS17_0697, POS17_1845, POS17_2305, POS17_2909, POS17_3071, POS17_3610, POS17_3796, POS17_5249; acetyl-CoA acyltransferase: fadA, POS17_4406.
Step 25: Butanoyl-CoA <=> Crotonoyl-CoA. Butanoyl-CoA + FAD <=> FADH2 + Crotonoyl-CoA (R01175, EC 1.3.8.1, 1.3.8.7, 1.3.99.-). Catalysed by butyryl-CoA dehydrogenase: POS17_3070; acyl-CoA dehydrogenase: POS17_1927, acdA_1, POS17_4047; acyl-CoA dehydrogenase: fadE.
Step 26: Crotonoyl-CoA <=> (S)-3-Hydroxybutanoyl-CoA. (S)-3-Hydroxybutanoyl-CoA <=> Crotonoyl-CoA + H2O (R03026, EC 4.2.1.17). Catalysed by enoyl-CoA hydratase: POS17_3069, POS17_3132; 3-hydroxyacyl-CoA dehydrogenase / enoyl-CoA hydratase / 3-hydroxybutyryl-CoA epimerase: POS17_1846; 3-hydroxyacyl-CoA dehydrogenase / enoyl-CoA hydratase / 3-hydroxybutyryl-CoA epimerase / enoyl-CoA isomerase: fadB.
Step 27: (S)-3-Hydroxybutanoyl-CoA <=> Acetoacetyl-CoA. (S)-3-Hydroxybutanoyl-CoA + NAD+ <=> Acetoacetyl-CoA + NADH + H+ (R01975, EC 1.1.1.35). Catalysed by 3-hydroxyacyl-CoA dehydrogenase / enoyl-CoA hydratase / 3-hydroxybutyryl-CoA epimerase: POS17_1846; 3-hydroxyacyl-CoA dehydrogenase / enoyl-CoA hydratase / 3-hydroxybutyryl-CoA epimerase / enoyl-CoA isomerase: fadB.
Step 28: Acetoacetyl-CoA <=> Acetyl-CoA. 2 Acetyl-CoA <=> CoA + Acetoacetyl-CoA (R00238, EC 2.3.1.16, 2.3.1.9). Catalysed by acetyl-CoA C-acetyltransferase: POS17_0697, POS17_1845, POS17_2305, POS17_2909, POS17_3071, POS17_3610, POS17_3796, POS17_5249; acetyl-CoA acyltransferase: fadA, POS17_4406.

## Reaction sequence 3 (genes listed for only part of it)
Step 1: Acetyl-CoA => Malonyl-CoA. ATP + Acetyl-CoA + HCO3- <=> ADP + Orthophosphate + Malonyl-CoA (R00742, EC 6.4.1.2). Catalysed by acetyl-CoA carboxylase, biotin carboxylase subunit: POS17_0663, accC (POS17_4618); acetyl-CoA carboxylase carboxyl transferase subunit alpha: accA (POS17_1196); acetyl-CoA carboxylase carboxyl transferase subunit beta: accD (POS17_2036); acetyl-CoA carboxylase biotin carboxyl carrier protein: POS17_0664, POS17_4619.
Step 2: Malonyl-CoA => Malonyl-[acyl-carrier protein]. Malonyl-CoA + Acyl-carrier protein <=> CoA + Malonyl-[acyl-carrier protein] (R01626, EC 2.3.1.39). Catalysed by [acyl-carrier-protein] S-malonyltransferase: fabD (POS17_1809).
Step 3: From the substrate of step 1: Acetyl-CoA => Acetyl-[acyl-carrier protein]. Reaction R01624. No gene is listed for this step.
Step 4: Acetyl-[acyl-carrier protein] + Malonyl-[acyl-carrier protein] => Acetoacetyl-[acp]. Reaction R04355 (POS17_0455, POS17_1755, POS17_0452, fabF_1, fabF2), as in step 1 of reaction sequence 1.
- Alternative to steps 3-4: Acetyl-CoA + Malonyl-[acyl-carrier protein] => Acetoacetyl-[acp]. Acetyl-CoA + Malonyl-[acyl-carrier protein] <=> Acetoacetyl-[acp] + CoA + CO2 (R10707, EC 2.3.1.180). Catalysed by 3-oxoacyl-[acyl-carrier-protein] synthase III: POS17_1655, POS17_6093.

## Further reactions
- Hexadecanoic acid => Palmitoyl-CoA. ATP + Hexadecanoic acid + CoA <=> AMP + Palmitoyl-CoA + Diphosphate (R01280, EC 6.2.1.3). Catalysed by long-chain-fatty-acid---CoA ligase: POS17_1763, POS17_2910, POS17_4665, POS17_4666.
- Hexadecanoyl-[acp] => 3-Oxostearoyl-[acp]. Hexadecanoyl-[acp] + Malonyl-[acyl-carrier protein] <=> 3-Oxostearoyl-[acp] + Acyl-carrier protein + CO2 (R07762, EC 2.3.1.179, 2.3.1.41). Catalysed by 3-oxoacyl-[acyl-carrier-protein] synthase I: POS17_0455, POS17_1755; 3-oxoacyl-[acyl-carrier-protein] synthase II: POS17_0452, fabF_1, fabF2.
- 3-Oxostearoyl-[acp] => (3R)-3-Hydroxyoctadecanoyl-[acyl-carrier protein]. 3-Oxostearoyl-[acp] + NADPH + H+ <=> (3R)-3-Hydroxyoctadecanoyl-[acyl-carrier protein] + NADP+ (R07763, EC 1.1.1.100). Catalysed by 3-oxoacyl-[acyl-carrier protein] reductase: fabG, POS17_1384, POS17_1385, POS17_2853, POS17_2907, mitF.
- (3R)-3-Hydroxyoctadecanoyl-[acyl-carrier protein] => (2E)-Octadecenoyl-[acp]. (3R)-3-Hydroxyoctadecanoyl-[acyl-carrier protein] <=> (2E)-Octadecenoyl-[acp] + H2O (R07764, EC 2.3.1.-, 4.2.1.-). Catalysed by 3-hydroxyacyl-[acyl-carrier-protein] dehydratase: fabZ.
- (2E)-Octadecenoyl-[acp] => Octadecanoyl-[acyl-carrier protein]. (2E)-Octadecenoyl-[acp] + NADH + H+ <=> Octadecanoyl-[acyl-carrier protein] + NAD+ (R07765, EC 1.3.1.9). Catalysed by enoyl-[acyl-carrier protein] reductase I: fabI.
- Links Stearoyl-CoA and Oleoyl-CoA. Stearoyl-CoA + 2 Ferrocytochrome b5 + Oxygen + 2 H+ <=> Oleoyl-CoA + 2 Ferricytochrome b5 + 2 H2O (R02222, EC 1.14.19.1). Catalysed by stearoyl-CoA desaturase (Delta-9 desaturase): POS17_0192.

The pathway described above: Fatty acid metabolism - Pseudomonas sp. Os17
KEGG pathway psos01212
Class: Pathway map

## Modules complete in this genome
- beta-Oxidation, acyl-CoA synthesis (M00086)
- Fatty acid biosynthesis, initiation (M00082)
- Fatty acid biosynthesis, elongation (M00083)
- beta-Oxidation (M00087)
